One subsystem of KB1 (AGStecher/OMM12-Resource), a genome-scale metabolic model of Enterococcus faecalis: 10 reactions and 3 genes.

- H2O + S-Adenosyl-homocysteine <-> Adenine + S-Ribosylhomocysteine in the cytosol. S-Adenosyl-L-homocysteine homocysteinylribohydrolase (EC 3.2.2.9), encoded by QQR12820_1. KEGG R00194; MetaNetX MNXR95625.
- H2O + 5-Methylthioadenosine <-> Adenine + 5-Methylthio-D-ribose in the cytosol. Methylthioadenosine methylthioribohydrolase (EC 3.2.2.9, 3.2.2.16), encoded by QQR12820_1. KEGG R01401; MetaNetX MNXR101744.
- H2O + 5'-Deoxyadenosine <-> Adenine + 5'-deoxyribose in the cytosol. 5'-deoxyadenosine nuclosidase (EC 3.2.2.9), encoded by QQR12820_1. MetaNetX MNXR95069.
- H2O + 5'-Deoxyadenosine <-> Adenine + 5-Deoxy-D-ribose in the cytosol. 5'-deoxyadenosine nuclosidase (EC 3.2.2.9), encoded by QQR12820_1. MetaNetX MNXR95069.
- H2O + S-Ribosylhomocysteine <-> D-Ribose + Homocysteine in the cytosol. S-(5-deoxy-D-ribos-5-yl)-L-homocysteine homocysteine-lyase (EC 4.4.1.21, 3.13.1.2), encoded by QQR11914_1.
- Homocysteine + 5-Methyltetrahydropteroyltri-L-glutamate -> L-Methionine + Tetrahydropteroyltri-L-glutamate in the cytosol. 5-Methyltetrahydropteroyltri-L-glutamate:L-homocysteine S-methyltransferase (EC 2.1.1.14), no gene assigned. KEGG R04405; MetaNetX MNXR101555.
- H2O + ATP + L-Methionine -> PPi + Phosphate + H+ + S-Adenosyl-L-methionine in the cytosol. ATP:L-methionine S-adenosyltransferase (EC 2.5.1.6, 2.4.2.13), encoded by QQR11525_1. KEGG R00177; MetaNetX MNXR101407.
- 5-Methyltetrahydropteroyltri-L-glutamate + Selenohomocysteine <-> Tetrahydropteroyltri-L-glutamate + Selenomethionine in the cytosol. 5-methyltetrahydropteroyltri-L-glutamate:L-selenohomocysteine Se-methyltransferase (EC 2.1.1.14), no gene assigned.
- H2O + ATP + Selenomethionine -> PPi + Phosphate + H+ + Se-Adenosylselenomethionine in the cytosol. ATP:L-selenomethione S-adenosyltransferase (EC 2.5.1.6, 2.4.2.13), encoded by QQR11525_1. KEGG R04771; MetaNetX MNXR104321.
- S-Ribosylhomocysteine <-> Homocysteine + 4-5-dihydroxy-2-3-pentanedione in the cytosol. S-ribosylhomocysteine lyase (EC 4.4.1.21, 3.13.1.2), encoded by QQR11914_1. KEGG R01291; MetaNetX MNXR104026.

Subsystem: PWY-6151-GS